Reactions with no subsystem in an organism or community that the file does not name (part 1 of 4)
Subsystem of Pseudomonas_E_qingdaonensis_S5_bc5_testmultiplegenomes (TheMEMOLab/SalmonMicrobialGenomeAtlas_SMGA), a genome-scale metabolic model of an organism or community that the file does not name. It holds 374 reactions and 330 genes.

reaction | equation | compartment | EC | gene rule | PMID
R_rxn00014: ferrocytochrome c hydrogen peroxide oxidoreductase | 2 H+ + Hydrogen peroxide + 2 Ferrocytochrome c-553 <-> 2 H2O + 2 Ferricytochrome c-553 | cytosol | 1.11.1.5 | Pseudomonas_E_qingdaonensis_S5_bc5__testmultiplegenomes.RAST.CDS.4443 | -
R_rxn00058: Ferrocytochrome c oxygen oxidoreductase | 4 H+ + O2 + 4 Ferrocytochrome c-553 -> 2 H2O + 4 Ferricytochrome c-553 | cytosol | 1.7.2.1, 1.9.3.1 | Pseudomonas_E_qingdaonensis_S5_bc5__testmultiplegenomes.RAST.CDS.5357 or Pseudomonas_E_qingdaonensis_S5_bc5__testmultiplegenomes.RAST.CDS.5360 or Pseudomonas_E_qingdaonensis_S5_bc5__testmultiplegenomes.RAST.CDS.1086 or Pseudomonas_E_qingdaonensis_S5_bc5__testmultiplegenomes.RAST.CDS.5358 | -
R_rxn00104: polyphosphate kinase | ATP + H+ + Diphosphate <-> ADP + Inorganic triphosphate | cytosol | 2.7.4.1 | Pseudomonas_E_qingdaonensis_S5_bc5__testmultiplegenomes.RAST.CDS.4947 or Pseudomonas_E_qingdaonensis_S5_bc5__testmultiplegenomes.RAST.CDS.4946 | -
R_rxn00106: Triphosphate phosphohydrolase | H2O + Inorganic triphosphate -> 2 H+ + Phosphate + Diphosphate | cytosol | 3.6.1.1, 3.6.1.25 | Pseudomonas_E_qingdaonensis_S5_bc5__testmultiplegenomes.RAST.CDS.4906 | -
R_rxn10052: adenylate kinase Inorganic triphosphate | AMP + Inorganic triphosphate <-> ADP + Diphosphate | cytosol | - | Pseudomonas_E_qingdaonensis_S5_bc5__testmultiplegenomes.RAST.CDS.419 or Pseudomonas_E_qingdaonensis_S5_bc5__testmultiplegenomes.RAST.CDS.420 | -
R_rxn42230 | 2 ATP + Reduced-Flavoproteins + 2 Cbi(II) <-> 3 H+ + 2 Inorganic triphosphate + 2 Adenosyl cobinamide + Oxidized-Flavoproteins | cytosol | 2.5.1.17 | Pseudomonas_E_qingdaonensis_S5_bc5__testmultiplegenomes.RAST.CDS.3999 or Pseudomonas_E_qingdaonensis_S5_bc5__testmultiplegenomes.RAST.CDS.3592 | -
R_rxn00231: Acetamide amidohydrolase | H2O + Acetamide -> Ammonium + Acetate | cytosol | 3.5.1.4 | Pseudomonas_E_qingdaonensis_S5_bc5__testmultiplegenomes.RAST.CDS.134 or Pseudomonas_E_qingdaonensis_S5_bc5__testmultiplegenomes.RAST.CDS.3648 or Pseudomonas_E_qingdaonensis_S5_bc5__testmultiplegenomes.RAST.CDS.4648 or Pseudomonas_E_qingdaonensis_S5_bc5__testmultiplegenomes.RAST.CDS.3647 | -
R_rxn00264: S Malate oxygen oxidoreductase | O2 + L-Malate -> Hydrogen peroxide + Oxaloacetate | cytosol | 1.1.3.3 | Pseudomonas_E_qingdaonensis_S5_bc5__testmultiplegenomes.RAST.CDS.6263 or Pseudomonas_E_qingdaonensis_S5_bc5__testmultiplegenomes.RAST.CDS.3181 or Pseudomonas_E_qingdaonensis_S5_bc5__testmultiplegenomes.RAST.CDS.1654 or Pseudomonas_E_qingdaonensis_S5_bc5__testmultiplegenomes.RAST.CDS.1653 | -
R_rxn00558: D glucose 6 phosphate aldose ketose isomerase | D-Glucose 6-phosphate <-> D-Fructose 6-phosphate | cytosol | 5.3.1.9 | Pseudomonas_E_qingdaonensis_S5_bc5__testmultiplegenomes.RAST.CDS.4252 | -
R_rxn00559: D mannose 6 phosphate aldose ketose isomerase | D-Mannose 6-phosphate <-> D-Fructose 6-phosphate | cytosol | 5.3.1.8 | Pseudomonas_E_qingdaonensis_S5_bc5__testmultiplegenomes.RAST.CDS.3174 or Pseudomonas_E_qingdaonensis_S5_bc5__testmultiplegenomes.RAST.CDS.4081 or Pseudomonas_E_qingdaonensis_S5_bc5__testmultiplegenomes.RAST.CDS.4082 or Pseudomonas_E_qingdaonensis_S5_bc5__testmultiplegenomes.RAST.CDS.5916 | -
R_rxn01133: Acetyl CoA maltose O acetyltransferase | Acetyl-CoA + Maltose -> CoA + Acetyl-maltose | cytosol | 2.3.1.79 | Pseudomonas_E_qingdaonensis_S5_bc5__testmultiplegenomes.RAST.CDS.4887 | -
R_rxn01241: Dihydrolipoamide NAD plus oxidoreductase | NAD+ + Dihydrolipoamide <-> H+ + NADH + Lipoamide | cytosol | 1.8.1.4 | (Pseudomonas_E_qingdaonensis_S5_bc5__testmultiplegenomes.RAST.CDS.1186 or Pseudomonas_E_qingdaonensis_S5_bc5__testmultiplegenomes.RAST.CDS.1187) or Pseudomonas_E_qingdaonensis_S5_bc5__testmultiplegenomes.RAST.CDS.5152 or Pseudomonas_E_qingdaonensis_S5_bc5__testmultiplegenomes.RAST.CDS.869 | -
R_rxn01480: 3 Hydroxy 2 methylpropanoate NAD plus oxidoreductase | NAD+ + 3-Hydroxy-2-methylpropanoate <-> H+ + NADH + 2-Methyl-3-oxopropanoate | cytosol | 1.1.1.31 | (Pseudomonas_E_qingdaonensis_S5_bc5__testmultiplegenomes.RAST.CDS.3160 or Pseudomonas_E_qingdaonensis_S5_bc5__testmultiplegenomes.RAST.CDS.3159) or (Pseudomonas_E_qingdaonensis_S5_bc5__testmultiplegenomes.RAST.CDS.6074 or Pseudomonas_E_qingdaonensis_S5_bc5__testmultiplegenomes.RAST.CDS.6075) | -
R_rxn00671: 2 Methyl 3 oxopropanoate NAD plus oxidoreductase CoA propanoylating | NAD+ + CoA + 2-Methyl-3-oxopropanoate <-> CO2 + NADH + Propanoyl-CoA | cytosol | 1.2.1.27 | Pseudomonas_E_qingdaonensis_S5_bc5__testmultiplegenomes.RAST.CDS.6073 | -
R_rxn02270: Branched chain acyl CoA dehydrogenase | FADH2 + Trans-2-Methylbut-2-enoyl-CoA -> H+ + FAD + 2-Methylbutanoyl-CoA | cytosol | 1.3.99.12 | Pseudomonas_E_qingdaonensis_S5_bc5__testmultiplegenomes.RAST.CDS.1328 | -
R_rxn02898: O Succinylbenzoyl CoA 1 4 dihydroxy 2 naphthoate lyase | O-Succinylbenzoyl-CoA -> CoA + 1,4-Dihydroxy-2-naphthoate | cytosol | 4.1.3.36 | unknown gene | -
R_rxn03194: S 2 Aceto 2 hydroxybutanoate pyruvate lyase carboxylating | Hydroxy ethyl Thiamin diphosphate + 2-Oxobutanoate <-> Thiamine diphosphate + (S)-2-Aceto-2-hydroxybutanoate | cytosol | 2.2.1.6 | (Pseudomonas_E_qingdaonensis_S5_bc5__testmultiplegenomes.RAST.CDS.4224 or Pseudomonas_E_qingdaonensis_S5_bc5__testmultiplegenomes.RAST.CDS.4223) and Pseudomonas_E_qingdaonensis_S5_bc5__testmultiplegenomes.RAST.CDS.4222 | -
bio1: GramNegativeBiomass auto biomass | 40.1102 ATP + 35.5403 H2O + 0.00280616 Thiamine diphosphate + 0.00280616 Riboflavin + 0.00280616 Fe2+ + 0.00280616 Iron (Fe3+) + 0.00280616 NAD+ + 0.00280616 NADP+ + 0.219088 L-Glutamate + 0.219088 L-Glutamine + 0.00280616 Reduced glutathione + 0.00280616 CoA + 0.0908319 UTP + 0.00280616 FMN + 0.00280616 FAD + 0.00280616 Pyridoxal 5'-phosphate + 0.127801 L-Methionine + 0.00280616 S-Adenosyl-L-methionine + 0.179456 L-Serine + 0.427934 L-Alanine + 0.00280616 Protoheme + 0.135407 GTP + 0.200831 L-Aspartate + 0.50987 Glycine + 0.00280616 UDP-N-acetyl-D-glucosamine + 0.285438 L-Lysine + 0.200831 L-Asparagine + 0.0841036 CTP + 0.00280616 Sulfate + 0.246697 L-Arginine + 0.00280616 Putrescine + 0.184355 L-Proline + 0.0472019 L-Tryptophan + 0.154519 L-Phenylalanine + 0.120677 L-Tyrosine + 0.211073 L-Threonine + 0.0761465 L-Cysteine + 0.00280616 5,6,7,8-Tetrahydrofolate + 0.00280616 10-Formyltetrahydrofolate + 0.00280616 5-Methyltetrahydrofolate + 0.00280616 Biotin + 0.375389 L-Leucine + 0.0114691 DATP + 0.0792636 L-Histidine + 0.352233 L-Valine + 0.00280616 Adenosylcobalamin + 0.0205675 DGTP + 0.00280616 Spermidine + 0.0114691 DTTP + 0.241799 L-Isoleucine + 0.0205675 DCTP + 0.00280616 Siroheme + 0.00280616 Co2+ + 0.0250106 Undecaprenyl diphosphate + 0.00280616 Zinc + 0.00280616 Potassium + 0.00280616 ACP + 0.00280616 Calcium + 0.00280616 Copper + 0.00280616 Magnesium + 0.00280616 Manganese + 0.0311453 Phosphatidylethanolamine (dioctadecanoyl, n-C18:0) + 0.0311453 Phosphatidylglycerol (dioctadecanoyl, n-C18:0) + 0.00280616 Chloride + 0.00280616 Ubiquinone-8 + 0.00280616 Menaquinone 8 + 0.00280616 2-Demethylmenaquinone 8 + 0.0250106 Core oligosaccharide lipid A + 0.0250106 PGP + 0.0311453 Cardiolipin (tetraoctadecanoyl, n-C18:0) + proteinsynth + dnarep + rnatrans -> 40 H+ + 40 ADP + 39.9972 Phosphate + Biomass: total + 0.484591 Diphosphate + 0.00280616 5,6-Dimethylbenzimidazole + 0.00280616 Cobinamide + 0.00280616 Apoprotein + 0.0250106 PGPm1 | cytosol | - | - | -
R_rxn10199: Peptidoglycan subunit synthesis | Undecaprenyl-diphospho-N-acetylmuramoyl-(N-acetylglucosamine)-L-ala-D-glu-meso-2,6-diaminopimeloyl-D-ala-D-ala + PGPm1 <-> Undecaprenyl diphosphate + PGP | cytosol | - | Pseudomonas_E_qingdaonensis_S5_bc5__testmultiplegenomes.RAST.CDS.4227 or Pseudomonas_E_qingdaonensis_S5_bc5__testmultiplegenomes.RAST.CDS.4793 | -
R_rxn03264: ATP L selenomethione S adenosyltransferase | ATP + H2O + Selenomethionine -> H+ + Phosphate + Diphosphate + Se-Adenosylselenomethionine | cytosol | 2.5.1.6 | Pseudomonas_E_qingdaonensis_S5_bc5__testmultiplegenomes.RAST.CDS.5779 or Pseudomonas_E_qingdaonensis_S5_bc5__testmultiplegenomes.RAST.CDS.5780 | -
R_rxn03269: dTDP 6 deoxy L mannose NADP plus 4 oxidoreductase | NADP+ + gdprmn <-> H+ + NADPH + gdpormn | cytosol | 1.1.1.133 | Pseudomonas_E_qingdaonensis_S5_bc5__testmultiplegenomes.RAST.CDS.5593 or Pseudomonas_E_qingdaonensis_S5_bc5__testmultiplegenomes.RAST.CDS.4494 | -
R_rxn03406: Undecaprenyl diphospho N acetylmuramoyl N acetylglucosamine | ATP + Ammonium + Undecaprenyl-diphospho-N-acetylmuramoyl-(N-acetylglucosamine)-L-alanyl-D-glutamyl-L-lysyl-D-alanyl-D-alanine -> H+ + ADP + Phosphate + Undecaprenyl-diphospho-N-acetylmuramoyl-(N-acetylglucosamine)-L-alanyl-D-glutaminyl-L-lysyl-D-alanyl-D-alanine | cytosol | 6.3.1.2 | Pseudomonas_E_qingdaonensis_S5_bc5__testmultiplegenomes.RAST.CDS.5682 | -
R_rxn03409: Undecaprenyl diphospho N acetylmuramoyl N acetylglucosamine | ATP + Ammonium + Undecaprenyl-diphospho-N-acetylmuramoyl-(N-acetylglucosamine)-L-ala-D-glu-meso-2,6-diaminopimeloyl-D-ala-D-ala -> H+ + ADP + Phosphate + Undecaprenyl-diphospho-N-acetylmuramoyl-(N-acetylglucosamine)-L-alanyl-D-glutaminyl-meso-2,6-diaminopimeloyl-D-alanyl-D-alanine | cytosol | 6.3.1.2 | Pseudomonas_E_qingdaonensis_S5_bc5__testmultiplegenomes.RAST.CDS.5682 | -
R_rxn03990: nitric oxide NADPH2 oxygen oxidoreductase | 2 O2 + NADH + 2 Nitric oxide -> H+ + NAD+ + 2 Nitrate | cytosol | 1.14.12.17 | Pseudomonas_E_qingdaonensis_S5_bc5__testmultiplegenomes.RAST.CDS.18 or Pseudomonas_E_qingdaonensis_S5_bc5__testmultiplegenomes.RAST.CDS.19 | -
R_rxn03991: nitric oxide NADPH2 oxygen oxidoreductase | 2 O2 + NADPH + 2 Nitric oxide -> H+ + NADP+ + 2 Nitrate | cytosol | 1.14.12.17 | Pseudomonas_E_qingdaonensis_S5_bc5__testmultiplegenomes.RAST.CDS.18 or Pseudomonas_E_qingdaonensis_S5_bc5__testmultiplegenomes.RAST.CDS.19 | -
R_rxn04016: S adenosyl L methionine E prop 1 ene 1 2 3 tricarboxylate 2 O methyltransferase | S-Adenosyl-L-methionine + Trans-Aconitate <-> S-Adenosyl-L-homocysteine + E-3-carboxy-2-pentenedioate 6-methyl ester | cytosol | 2.1.1.144 | Pseudomonas_E_qingdaonensis_S5_bc5__testmultiplegenomes.RAST.CDS.674 | -
R_rxn04132: R06063 | H2O + 5-Hydroxyisourate -> H+ + CO2 + alltn_R | cytosol | - | unknown gene | -
R_rxn04133: R06064 | H2O + 5-Hydroxyisourate -> H+ + CO2 + Allantoin | cytosol | - | unknown gene | -
R_rxn05247: FACOAL140ISO | ATP + CoA + Fatty acid (Iso-C14:0) -> Diphosphate + AMP + itdcoa | cytosol | 6.2.1.3 | Pseudomonas_E_qingdaonensis_S5_bc5__testmultiplegenomes.RAST.CDS.752 or Pseudomonas_E_qingdaonensis_S5_bc5__testmultiplegenomes.RAST.CDS.2577 or Pseudomonas_E_qingdaonensis_S5_bc5__testmultiplegenomes.RAST.CDS.1661 or Pseudomonas_E_qingdaonensis_S5_bc5__testmultiplegenomes.RAST.CDS.751 or Pseudomonas_E_qingdaonensis_S5_bc5__testmultiplegenomes.RAST.CDS.1662 or Pseudomonas_E_qingdaonensis_S5_bc5__testmultiplegenomes.RAST.CDS.750 | -
R_rxn10207: isotetradecanoyl glycerol 3 phosphate O acyltransferase | Glycerol 3-phosphate + itdcoa -> CoA + 1itdecg3p | cytosol | 2.3.1.15 | Pseudomonas_E_qingdaonensis_S5_bc5__testmultiplegenomes.RAST.CDS.436 | -
R_rxn10216: isotetradecanoyl 1 acylglycerol 3 phosphate O acyltransferase | itdcoa + 1itdecg3p -> H+ + CoA + pai14 | cytosol | 2.3.1.51 | Pseudomonas_E_qingdaonensis_S5_bc5__testmultiplegenomes.RAST.CDS.2944 | -
R_rxn10222: isotetradecanoyl phosphatidate cytidylyltransferase | CTP + pai14 -> H+ + Diphosphate + cdpditdecg | cytosol | 2.7.7.41 | Pseudomonas_E_qingdaonensis_S5_bc5__testmultiplegenomes.RAST.CDS.463 or Pseudomonas_E_qingdaonensis_S5_bc5__testmultiplegenomes.RAST.CDS.6076 | -
R_rxn10228: isotetradecanoyl CDPdiacylglycerol serine O phosphatidyltransferase | L-Serine + cdpditdecg -> 2 H+ + CMP + psi14 | cytosol | 2.7.8.8 | Pseudomonas_E_qingdaonensis_S5_bc5__testmultiplegenomes.RAST.CDS.4220 | -
R_rxn10234: isotetradecanoyl phosphatidylserine decarboxylase | 2 H+ + psi14 -> CO2 + pei14 | cytosol | 4.1.1.65 | Pseudomonas_E_qingdaonensis_S5_bc5__testmultiplegenomes.RAST.CDS.5858 or Pseudomonas_E_qingdaonensis_S5_bc5__testmultiplegenomes.RAST.CDS.5857 | -
R_rxn10261: isotetradecanoyl CDPdiacylglycerol sn glycerol 3 phosphate 3 phosphatidyltransferase | Glycerol 3-phosphate + cdpditdecg <-> CMP + pgpi14 | cytosol | 2.7.8.5 | Pseudomonas_E_qingdaonensis_S5_bc5__testmultiplegenomes.RAST.CDS.1448 | -
R_rxn10267: isotetradecanoyl Phosphatidylglycerophosphate phosphohydrolase | H2O + pgpi14 -> H+ + Phosphate + pgi14 | cytosol | 3.1.3.27 | Pseudomonas_E_qingdaonensis_S5_bc5__testmultiplegenomes.RAST.CDS.4475 | -
R_rxn10255: isotetradecanoyl Diacylglycerol kinase | ATP + 12ditdglyc <-> ADP + pai14 | cytosol | 2.7.1.107 | Pseudomonas_E_qingdaonensis_S5_bc5__testmultiplegenomes.RAST.CDS.579 | -
R_rxn05248: FACOAL150anteiso | ATP + CoA + Fatty acid (Anteiso-C15:0) -> Diphosphate + AMP + aipdcoa | cytosol | 6.2.1.3 | Pseudomonas_E_qingdaonensis_S5_bc5__testmultiplegenomes.RAST.CDS.1662 or Pseudomonas_E_qingdaonensis_S5_bc5__testmultiplegenomes.RAST.CDS.750 or Pseudomonas_E_qingdaonensis_S5_bc5__testmultiplegenomes.RAST.CDS.1661 or Pseudomonas_E_qingdaonensis_S5_bc5__testmultiplegenomes.RAST.CDS.751 or Pseudomonas_E_qingdaonensis_S5_bc5__testmultiplegenomes.RAST.CDS.2577 or Pseudomonas_E_qingdaonensis_S5_bc5__testmultiplegenomes.RAST.CDS.752 | -
R_rxn10209: anteisopentadecanoyl glycerol 3 phosphate O acyltransferase | Glycerol 3-phosphate + aipdcoa -> CoA + 1aipdecg3p | cytosol | 2.3.1.15 | Pseudomonas_E_qingdaonensis_S5_bc5__testmultiplegenomes.RAST.CDS.436 | -
R_rxn10218: anteisopentadecanoyl 1 acylglycerol 3 phosphate O acyltransferase | aipdcoa + 1aipdecg3p -> H+ + CoA + paai15 | cytosol | 2.3.1.51 | Pseudomonas_E_qingdaonensis_S5_bc5__testmultiplegenomes.RAST.CDS.2944 | -
R_rxn10224: anteisopentadecanoyl phosphatidate cytidylyltransferase | CTP + paai15 -> H+ + Diphosphate + cdpdaipdecg | cytosol | 2.7.7.41 | Pseudomonas_E_qingdaonensis_S5_bc5__testmultiplegenomes.RAST.CDS.463 or Pseudomonas_E_qingdaonensis_S5_bc5__testmultiplegenomes.RAST.CDS.6076 | -
R_rxn10230: anteisopentadecanoyl CDPdiacylglycerol serine O phosphatidyltransferase | L-Serine + cdpdaipdecg -> 2 H+ + CMP + psai15 | cytosol | 2.7.8.8 | Pseudomonas_E_qingdaonensis_S5_bc5__testmultiplegenomes.RAST.CDS.4220 | -
R_rxn10236: anteisopentadecanoyl phosphatidylserine decarboxylase | 2 H+ + psai15 -> CO2 + peai15 | cytosol | 4.1.1.65 | Pseudomonas_E_qingdaonensis_S5_bc5__testmultiplegenomes.RAST.CDS.5858 or Pseudomonas_E_qingdaonensis_S5_bc5__testmultiplegenomes.RAST.CDS.5857 | -
R_rxn10263: anteisopentadecanoyl CDPdiacylglycerol sn glycerol 3 phosphate 3 phosphatidyltransferase | Glycerol 3-phosphate + cdpdaipdecg <-> CMP + pgpai15 | cytosol | 2.7.8.5 | Pseudomonas_E_qingdaonensis_S5_bc5__testmultiplegenomes.RAST.CDS.1448 | -
R_rxn10269: anteisopentadecanoyl Phosphatidylglycerophosphate phosphohydrolase | H2O + pgpai15 -> H+ + Phosphate + pgai15 | cytosol | 3.1.3.27 | Pseudomonas_E_qingdaonensis_S5_bc5__testmultiplegenomes.RAST.CDS.4475 | -
R_rxn10257: anteisopentadecanoyl Diacylglycerol kinase | ATP + 12daipdglyc <-> ADP + paai15 | cytosol | 2.7.1.107 | Pseudomonas_E_qingdaonensis_S5_bc5__testmultiplegenomes.RAST.CDS.579 | -
R_rxn05249: FACOAL150ISO | ATP + CoA + Fatty acid (Iso-C15:0) -> Diphosphate + AMP + ipdcoa | cytosol | 6.2.1.3 | Pseudomonas_E_qingdaonensis_S5_bc5__testmultiplegenomes.RAST.CDS.2577 or Pseudomonas_E_qingdaonensis_S5_bc5__testmultiplegenomes.RAST.CDS.752 or Pseudomonas_E_qingdaonensis_S5_bc5__testmultiplegenomes.RAST.CDS.1662 or Pseudomonas_E_qingdaonensis_S5_bc5__testmultiplegenomes.RAST.CDS.750 or Pseudomonas_E_qingdaonensis_S5_bc5__testmultiplegenomes.RAST.CDS.751 or Pseudomonas_E_qingdaonensis_S5_bc5__testmultiplegenomes.RAST.CDS.1661 | -
R_rxn10208: isopentadecanoyl glycerol 3 phosphate O acyltransferase | Glycerol 3-phosphate + ipdcoa -> CoA + 1ipdecg3p | cytosol | 2.3.1.15 | Pseudomonas_E_qingdaonensis_S5_bc5__testmultiplegenomes.RAST.CDS.436 | -
R_rxn10217: isopentadecanoyl 1 acylglycerol 3 phosphate O acyltransferase | ipdcoa + 1ipdecg3p -> H+ + CoA + pai15 | cytosol | 2.3.1.51 | Pseudomonas_E_qingdaonensis_S5_bc5__testmultiplegenomes.RAST.CDS.2944 | -
R_rxn10223: isopentadecanoyl phosphatidate cytidylyltransferase | CTP + pai15 -> H+ + Diphosphate + cdpdipdecg | cytosol | 2.7.7.41 | Pseudomonas_E_qingdaonensis_S5_bc5__testmultiplegenomes.RAST.CDS.463 or Pseudomonas_E_qingdaonensis_S5_bc5__testmultiplegenomes.RAST.CDS.6076 | -
R_rxn10229: isopentadecanoyl CDPdiacylglycerol serine O phosphatidyltransferase | L-Serine + cdpdipdecg -> 2 H+ + CMP + psi15 | cytosol | 2.7.8.8 | Pseudomonas_E_qingdaonensis_S5_bc5__testmultiplegenomes.RAST.CDS.4220 | -
R_rxn10235: isopentadecanoyl phosphatidylserine decarboxylase | 2 H+ + psi15 -> CO2 + pei15 | cytosol | 4.1.1.65 | Pseudomonas_E_qingdaonensis_S5_bc5__testmultiplegenomes.RAST.CDS.5857 or Pseudomonas_E_qingdaonensis_S5_bc5__testmultiplegenomes.RAST.CDS.5858 | -
R_rxn10262: isopentadecanoyl CDPdiacylglycerol sn glycerol 3 phosphate 3 phosphatidyltransferase | Glycerol 3-phosphate + cdpdipdecg <-> CMP + pgpi15 | cytosol | 2.7.8.5 | Pseudomonas_E_qingdaonensis_S5_bc5__testmultiplegenomes.RAST.CDS.1448 | -
R_rxn10268: isopentadecanoyl Phosphatidylglycerophosphate phosphohydrolase | H2O + pgpi15 -> H+ + Phosphate + pgi15 | cytosol | 3.1.3.27 | Pseudomonas_E_qingdaonensis_S5_bc5__testmultiplegenomes.RAST.CDS.4475 | -
R_rxn10256: isopentadecanoyl Diacylglycerol kinase | ATP + 12dipdglyc <-> ADP + pai15 | cytosol | 2.7.1.107 | Pseudomonas_E_qingdaonensis_S5_bc5__testmultiplegenomes.RAST.CDS.579 | -
R_rxn05250: FACOAL160ISO | ATP + CoA + Fatty acid (iso-C16:0) -> Diphosphate + AMP + ihdcoa | cytosol | 6.2.1.3 | Pseudomonas_E_qingdaonensis_S5_bc5__testmultiplegenomes.RAST.CDS.2577 or Pseudomonas_E_qingdaonensis_S5_bc5__testmultiplegenomes.RAST.CDS.752 or Pseudomonas_E_qingdaonensis_S5_bc5__testmultiplegenomes.RAST.CDS.1662 or Pseudomonas_E_qingdaonensis_S5_bc5__testmultiplegenomes.RAST.CDS.750 or Pseudomonas_E_qingdaonensis_S5_bc5__testmultiplegenomes.RAST.CDS.1661 or Pseudomonas_E_qingdaonensis_S5_bc5__testmultiplegenomes.RAST.CDS.751 | -
R_rxn10210: isohexadecanoyl glycerol 3 phosphate O acyltransferase | Glycerol 3-phosphate + ihdcoa -> CoA + 1ihdecg3p | cytosol | 2.3.1.15 | Pseudomonas_E_qingdaonensis_S5_bc5__testmultiplegenomes.RAST.CDS.436 | -
R_rxn10219: isohexadecanoyl 1 acylglycerol 3 phosphate O acyltransferase | ihdcoa + 1ihdecg3p -> H+ + CoA + pai16 | cytosol | 2.3.1.51 | Pseudomonas_E_qingdaonensis_S5_bc5__testmultiplegenomes.RAST.CDS.2944 | -
R_rxn10225: isohexadecanoyl phosphatidate cytidylyltransferase | CTP + pai16 -> H+ + Diphosphate + cdpdihdecg | cytosol | 2.7.7.41 | Pseudomonas_E_qingdaonensis_S5_bc5__testmultiplegenomes.RAST.CDS.6076 or Pseudomonas_E_qingdaonensis_S5_bc5__testmultiplegenomes.RAST.CDS.463 | -
R_rxn10231: isohexadecanoyl CDPdiacylglycerol serine O phosphatidyltransferase | L-Serine + cdpdihdecg -> 2 H+ + CMP + psi16 | cytosol | 2.7.8.8 | Pseudomonas_E_qingdaonensis_S5_bc5__testmultiplegenomes.RAST.CDS.4220 | -
R_rxn10237: isohexadecanoyl phosphatidylserine decarboxylase | 2 H+ + psi16 -> CO2 + pei16 | cytosol | 4.1.1.65 | Pseudomonas_E_qingdaonensis_S5_bc5__testmultiplegenomes.RAST.CDS.5857 or Pseudomonas_E_qingdaonensis_S5_bc5__testmultiplegenomes.RAST.CDS.5858 | -
R_rxn10264: isohexadecanoyl CDPdiacylglycerol sn glycerol 3 phosphate 3 phosphatidyltransferase | Glycerol 3-phosphate + cdpdihdecg <-> CMP + pgpi16 | cytosol | 2.7.8.5 | Pseudomonas_E_qingdaonensis_S5_bc5__testmultiplegenomes.RAST.CDS.1448 | -
R_rxn10270: isohexadecanoyl Phosphatidylglycerophosphate phosphohydrolase | H2O + pgpi16 -> H+ + Phosphate + pgi16 | cytosol | 3.1.3.27 | Pseudomonas_E_qingdaonensis_S5_bc5__testmultiplegenomes.RAST.CDS.4475 | -
R_rxn05251: FACOAL170anteiso | ATP + CoA + Fatty acid (Anteiso-C17:0) -> Diphosphate + AMP + aihpdcoa | cytosol | 6.2.1.3 | Pseudomonas_E_qingdaonensis_S5_bc5__testmultiplegenomes.RAST.CDS.1662 or Pseudomonas_E_qingdaonensis_S5_bc5__testmultiplegenomes.RAST.CDS.750 or Pseudomonas_E_qingdaonensis_S5_bc5__testmultiplegenomes.RAST.CDS.1661 or Pseudomonas_E_qingdaonensis_S5_bc5__testmultiplegenomes.RAST.CDS.751 or Pseudomonas_E_qingdaonensis_S5_bc5__testmultiplegenomes.RAST.CDS.2577 or Pseudomonas_E_qingdaonensis_S5_bc5__testmultiplegenomes.RAST.CDS.752 | -
R_rxn10206: anteisoheptadecanoyl glycerol 3 phosphate O acyltransferase | Glycerol 3-phosphate + aihpdcoa -> CoA + 1aihpdecg3p | cytosol | 2.3.1.15 | Pseudomonas_E_qingdaonensis_S5_bc5__testmultiplegenomes.RAST.CDS.436 | -
R_rxn10215: anteisoheptadecanoyl 1 acylglycerol 3 phosphate O acyltransferase | aihpdcoa + 1aihpdecg3p -> H+ + CoA + paai17 | cytosol | 2.3.1.51 | Pseudomonas_E_qingdaonensis_S5_bc5__testmultiplegenomes.RAST.CDS.2944 | -
R_rxn10221: anteisoheptadecanoyl phosphatidate cytidylyltransferase | CTP + paai17 -> H+ + Diphosphate + cdpdaihpdecg | cytosol | 2.7.7.41 | Pseudomonas_E_qingdaonensis_S5_bc5__testmultiplegenomes.RAST.CDS.463 or Pseudomonas_E_qingdaonensis_S5_bc5__testmultiplegenomes.RAST.CDS.6076 | -
R_rxn10227: anteisoheptadecanoyl CDPdiacylglycerol serine O phosphatidyltransferase | L-Serine + cdpdaihpdecg -> 2 H+ + CMP + psai17 | cytosol | 2.7.8.8 | Pseudomonas_E_qingdaonensis_S5_bc5__testmultiplegenomes.RAST.CDS.4220 | -
R_rxn10233: anteisoheptadecanoyl phosphatidylserine decarboxylase | 2 H+ + psai17 -> CO2 + peai17 | cytosol | 4.1.1.65 | Pseudomonas_E_qingdaonensis_S5_bc5__testmultiplegenomes.RAST.CDS.5857 or Pseudomonas_E_qingdaonensis_S5_bc5__testmultiplegenomes.RAST.CDS.5858 | -
R_rxn10260: anteisoheptadecanoyl CDPdiacylglycerol sn glycerol 3 phosphate 3 phosphatidyltransferase | Glycerol 3-phosphate + cdpdaihpdecg <-> CMP + pgpai17 | cytosol | 2.7.8.5 | Pseudomonas_E_qingdaonensis_S5_bc5__testmultiplegenomes.RAST.CDS.1448 | -
R_rxn10266: anteisoheptadecanoyl Phosphatidylglycerophosphate phosphohydrolase | H2O + pgpai17 -> H+ + Phosphate + pgai17 | cytosol | 3.1.3.27 | Pseudomonas_E_qingdaonensis_S5_bc5__testmultiplegenomes.RAST.CDS.4475 | -
R_rxn10254: anteisoheptadecanoyl Diacylglycerol kinase | ATP + 12daihdglyc <-> ADP + paai17 | cytosol | 2.7.1.107 | Pseudomonas_E_qingdaonensis_S5_bc5__testmultiplegenomes.RAST.CDS.579 | -
R_rxn05252: FACOAL170ISO | ATP + CoA + Fatty acid (Iso-C17:0) -> Diphosphate + AMP + ihpdcoa | cytosol | 6.2.1.3 | Pseudomonas_E_qingdaonensis_S5_bc5__testmultiplegenomes.RAST.CDS.1662 or Pseudomonas_E_qingdaonensis_S5_bc5__testmultiplegenomes.RAST.CDS.750 or Pseudomonas_E_qingdaonensis_S5_bc5__testmultiplegenomes.RAST.CDS.1661 or Pseudomonas_E_qingdaonensis_S5_bc5__testmultiplegenomes.RAST.CDS.751 or Pseudomonas_E_qingdaonensis_S5_bc5__testmultiplegenomes.RAST.CDS.2577 or Pseudomonas_E_qingdaonensis_S5_bc5__testmultiplegenomes.RAST.CDS.752 | -
R_rxn10205: isoheptadecanoyl glycerol 3 phosphate O acyltransferase | Glycerol 3-phosphate + ihpdcoa -> CoA + 1ihpdecg3p | cytosol | 2.3.1.15 | Pseudomonas_E_qingdaonensis_S5_bc5__testmultiplegenomes.RAST.CDS.436 | -
R_rxn10214: isoheptadecanoyl 1 acylglycerol 3 phosphate O acyltransferase | ihpdcoa + 1ihpdecg3p -> H+ + CoA + pai17 | cytosol | 2.3.1.51 | Pseudomonas_E_qingdaonensis_S5_bc5__testmultiplegenomes.RAST.CDS.2944 | -
R_rxn10220: isoheptadecanoyl phosphatidate cytidylyltransferase | CTP + pai17 -> H+ + Diphosphate + cdpdihpdecg | cytosol | 2.7.7.41 | Pseudomonas_E_qingdaonensis_S5_bc5__testmultiplegenomes.RAST.CDS.463 or Pseudomonas_E_qingdaonensis_S5_bc5__testmultiplegenomes.RAST.CDS.6076 | -
R_rxn10226: isoheptadecanoyl CDPdiacylglycerol serine O phosphatidyltransferase | L-Serine + cdpdihpdecg -> 2 H+ + CMP + psi17 | cytosol | 2.7.8.8 | Pseudomonas_E_qingdaonensis_S5_bc5__testmultiplegenomes.RAST.CDS.4220 | -
R_rxn10232: isoheptadecanoyl phosphatidylserine decarboxylase | 2 H+ + psi17 -> CO2 + pei17 | cytosol | 4.1.1.65 | Pseudomonas_E_qingdaonensis_S5_bc5__testmultiplegenomes.RAST.CDS.5857 or Pseudomonas_E_qingdaonensis_S5_bc5__testmultiplegenomes.RAST.CDS.5858 | -
R_rxn10259: isoheptadecanoyl CDPdiacylglycerol sn glycerol 3 phosphate 3 phosphatidyltransferase | Glycerol 3-phosphate + cdpdihpdecg <-> CMP + pgpi17 | cytosol | 2.7.8.5 | Pseudomonas_E_qingdaonensis_S5_bc5__testmultiplegenomes.RAST.CDS.1448 | -
R_rxn10265: isoheptadecanoyl Phosphatidylglycerophosphate phosphohydrolase | H2O + pgpi17 -> H+ + Phosphate + pgi17 | cytosol | 3.1.3.27 | Pseudomonas_E_qingdaonensis_S5_bc5__testmultiplegenomes.RAST.CDS.4475 | -
R_rxn10253: isoheptadecanoyl Diacylglycerol kinase | ATP + 12dihdglyc <-> ADP + pai17 | cytosol | 2.7.1.107 | Pseudomonas_E_qingdaonensis_S5_bc5__testmultiplegenomes.RAST.CDS.579 | -
R_rxn05293: 2C methyl D erythritol 2 4 cyclodiphosphate dehydratase | H+ + NADH + 2-C-methyl-D-erythritol 2,4-cyclodiphosphate -> H2O + NAD+ + 1-hydroxy-2-methyl-2-(E)-butenyl 4-diphosphate | cytosol | - | unknown gene | -
R_rxn05360: 4 methyl 3 oxo hexanoyl ACP NADP plus oxidoreductase | H+ + NADPH + 4-methyl-3-oxo-hexanoyl-ACP <-> NADP+ + 4-methyl-3-hydroxy-hexanoyl-ACP | cytosol | 1.1.1.0 | Pseudomonas_E_qingdaonensis_S5_bc5__testmultiplegenomes.RAST.CDS.1614 | -
R_rxn05361: 4 methyl 3 hydroxy hexanoyl ACP hydro lyase | 4-methyl-3-hydroxy-hexanoyl-ACP <-> H2O + 4mthex2eACP | cytosol | 4.2.1.0 | Pseudomonas_E_qingdaonensis_S5_bc5__testmultiplegenomes.RAST.CDS.1206 | -
R_rxn05433: 4 methyl trans hex 2 enoyl ACP NAD plus oxidoreductase A specific | H+ + NADH + 4mthex2eACP -> NAD+ + 4mhexACP | cytosol | 1.3.1.0 | Pseudomonas_E_qingdaonensis_S5_bc5__testmultiplegenomes.RAST.CDS.3046 | -
R_rxn05364: 6 methyl 3 oxo octanoyl ACP NADP plus oxidoreductase | H+ + NADPH + 6m3oocACP <-> NADP+ + 6m3hocACP | cytosol | 1.1.1.0 | Pseudomonas_E_qingdaonensis_S5_bc5__testmultiplegenomes.RAST.CDS.1614 | -
R_rxn05365: 6 methyl 3 hydroxy octanoyl ACP hydro lyase | 6m3hocACP <-> H2O + 6mtoct2eACP | cytosol | 4.2.1.0 | Pseudomonas_E_qingdaonensis_S5_bc5__testmultiplegenomes.RAST.CDS.1206 | -
R_rxn05434: 6 methyl trans oct 2 enoyl ACP NAD plus oxidoreductase A specific | H+ + NADH + 6mtoct2eACP -> NAD+ + 6mocACP | cytosol | 1.3.1.0 | Pseudomonas_E_qingdaonensis_S5_bc5__testmultiplegenomes.RAST.CDS.3046 | -
R_rxn05368: 8 methyl 3 oxo decanoyl ACP NADP plus oxidoreductase | H+ + NADPH + 8m3odcaACP <-> NADP+ + 8m3hdcaACP | cytosol | 1.1.1.0 | Pseudomonas_E_qingdaonensis_S5_bc5__testmultiplegenomes.RAST.CDS.1614 | -
R_rxn05369: 8 methyl 3 hydroxy decanoyl ACP hydro lyase | 8m3hdcaACP <-> H2O + 8mtdec2eACP | cytosol | 4.2.1.0 | Pseudomonas_E_qingdaonensis_S5_bc5__testmultiplegenomes.RAST.CDS.1206 | -
R_rxn05435: 8 methyl trans dec 2 enoyl ACP NAD plus oxidoreductase A specific | H+ + NADH + 8mtdec2eACP -> NAD+ + 8mdcaACP | cytosol | 1.3.1.0 | Pseudomonas_E_qingdaonensis_S5_bc5__testmultiplegenomes.RAST.CDS.3046 | -
R_rxn05372: 10 methyl 3 oxo dodecanoyl ACP NADP plus oxidoreductase | H+ + NADPH + 10m3oddcaACP <-> NADP+ + 10m3hddcaACP | cytosol | 1.1.1.0 | Pseudomonas_E_qingdaonensis_S5_bc5__testmultiplegenomes.RAST.CDS.1614 | -
R_rxn05373: 10 methyl 3 hydroxy dodecanoyl ACP hydro lyase | 10m3hddcaACP <-> H2O + 10mtddec2eACP | cytosol | 4.2.1.0 | Pseudomonas_E_qingdaonensis_S5_bc5__testmultiplegenomes.RAST.CDS.1206 | -
R_rxn05436: 10 methyl trans dodec 2 enoyl ACP NAD plus oxidoreductase A specific | H+ + NADH + 10mtddec2eACP -> NAD+ + 10mddcaACP | cytosol | 1.3.1.0 | Pseudomonas_E_qingdaonensis_S5_bc5__testmultiplegenomes.RAST.CDS.3046 | -
R_rxn05376: 12 methyl 3 oxo tetra decanoyl ACP NADP plus oxidoreductase | H+ + NADPH + 12m3omyrsACP <-> NADP+ + 12m3hmyrsACP | cytosol | 1.1.1.0 | Pseudomonas_E_qingdaonensis_S5_bc5__testmultiplegenomes.RAST.CDS.1614 | -
R_rxn05377: 12 methyl 3 hydroxy tetra decanoyl ACP hydro lyase | 12m3hmyrsACP <-> H2O + 12mtmrs2eACP | cytosol | 4.2.1.0 | Pseudomonas_E_qingdaonensis_S5_bc5__testmultiplegenomes.RAST.CDS.1206 | -
R_rxn05437: 12 methyl trans tetra dec 2 enoyl ACP NAD plus oxidoreductase A specific | H+ + NADH + 12mtmrs2eACP -> NAD+ + 12mmyrsACP | cytosol | 1.3.1.0 | Pseudomonas_E_qingdaonensis_S5_bc5__testmultiplegenomes.RAST.CDS.3046 | -
R_rxn05380: 14 methyl 3 oxo hexa decanoyl ACP NADP plus oxidoreductase | H+ + NADPH + 14m3opalmACP <-> NADP+ + 14m3hpalmACP | cytosol | 1.1.1.0 | Pseudomonas_E_qingdaonensis_S5_bc5__testmultiplegenomes.RAST.CDS.1614 | -
R_rxn05381: 14 methyl 3 hydroxy hexa decanoyl ACP hydro lyase | 14m3hpalmACP <-> H2O + 14mtpalm2eACP | cytosol | 4.2.1.0 | Pseudomonas_E_qingdaonensis_S5_bc5__testmultiplegenomes.RAST.CDS.1206 | -
R_rxn05438: 14 methyl trans hexa dec 2 enoyl ACP NAD plus oxidoreductase A specific | H+ + NADH + 14mtpalm2eACP -> NAD+ + 14mpalmACP | cytosol | 1.3.1.0 | Pseudomonas_E_qingdaonensis_S5_bc5__testmultiplegenomes.RAST.CDS.3046 | -
R_rxn05385: 5 methyl 3 oxo hexanoyl ACP NADP plus oxidoreductase | H+ + NADPH + 5m3ohexACP <-> NADP+ + 5m3hhexACP | cytosol | 1.1.1.0 | Pseudomonas_E_qingdaonensis_S5_bc5__testmultiplegenomes.RAST.CDS.1614 | -
R_rxn05386: 5 methyl 3 hydroxy hexanoyl ACP hydro lyase | 5m3hhexACP <-> H2O + 5mthex2eACP | cytosol | 4.2.1.0 | Pseudomonas_E_qingdaonensis_S5_bc5__testmultiplegenomes.RAST.CDS.1206 | -
R_rxn05439: 5 methyl trans hex 2 enoyl ACP NAD plus oxidoreductase A specific | H+ + NADH + 5mthex2eACP -> NAD+ + 5mhexACP | cytosol | 1.3.1.0 | Pseudomonas_E_qingdaonensis_S5_bc5__testmultiplegenomes.RAST.CDS.3046 | -
R_rxn05389: 7 methyl 3 oxo octanoyl ACP NADP plus oxidoreductase | H+ + NADPH + 7m3oocACP <-> NADP+ + 7m3hocACP | cytosol | 1.1.1.0 | Pseudomonas_E_qingdaonensis_S5_bc5__testmultiplegenomes.RAST.CDS.1614 | -
R_rxn05390: 7 methyl 3 hydroxy octanoyl ACP hydro lyase | 7m3hocACP <-> H2O + 7mtoct2eACP | cytosol | 4.2.1.0 | Pseudomonas_E_qingdaonensis_S5_bc5__testmultiplegenomes.RAST.CDS.1206 | -
R_rxn05440: 7 methyl trans oct 2 enoyl ACP NAD plus oxidoreductase A specific | H+ + NADH + 7mtoct2eACP -> NAD+ + 7mocACP | cytosol | 1.3.1.0 | Pseudomonas_E_qingdaonensis_S5_bc5__testmultiplegenomes.RAST.CDS.3046 | -
R_rxn05393: 9 methyl 3 oxo decanoyl ACP NADP plus oxidoreductase | H+ + NADPH + 9m3odcaACP <-> NADP+ + 9m3hdcaACP | cytosol | 1.1.1.0 | Pseudomonas_E_qingdaonensis_S5_bc5__testmultiplegenomes.RAST.CDS.1614 | -
R_rxn05394: 9 methyl 3 hydroxy decanoyl ACP hydro lyase | 9m3hdcaACP <-> H2O + 9mtdec2eACP | cytosol | 4.2.1.0 | Pseudomonas_E_qingdaonensis_S5_bc5__testmultiplegenomes.RAST.CDS.1206 | -
R_rxn05441: 9 methyl trans dec 2 enoyl ACP NAD plus oxidoreductase A specific | H+ + NADH + 9mtdec2eACP -> NAD+ + 9mdcaACP | cytosol | 1.3.1.0 | Pseudomonas_E_qingdaonensis_S5_bc5__testmultiplegenomes.RAST.CDS.3046 | -
R_rxn05397: 11 methyl 3 oxo dodecanoyl ACP NADP plus oxidoreductase | H+ + NADPH + 11m3oddcaACP <-> NADP+ + 11m3hddcaACP | cytosol | 1.1.1.0 | Pseudomonas_E_qingdaonensis_S5_bc5__testmultiplegenomes.RAST.CDS.1614 | -
R_rxn05398: 11 methyl 3 hydroxy dodecanoyl ACP hydro lyase | 11m3hddcaACP <-> H2O + 11mtddec2eACP | cytosol | 4.2.1.0 | Pseudomonas_E_qingdaonensis_S5_bc5__testmultiplegenomes.RAST.CDS.1206 | -
R_rxn05442: 11 methyl trans dodec 2 enoyl ACP NAD plus oxidoreductase A specific | H+ + NADH + 11mtddec2eACP -> NAD+ + 11mddcaACP | cytosol | 1.3.1.0 | Pseudomonas_E_qingdaonensis_S5_bc5__testmultiplegenomes.RAST.CDS.3046 | -
R_rxn05401: 13 methyl 3 oxo tetra decanoyl ACP NADP plus oxidoreductase | H+ + NADPH + 13m3omyrsACP <-> NADP+ + 13m3hmyrsACP | cytosol | 1.1.1.0 | Pseudomonas_E_qingdaonensis_S5_bc5__testmultiplegenomes.RAST.CDS.1614 | -
R_rxn05402: 13 methyl 3 hydroxy tetra decanoyl ACP hydro lyase | 13m3hmyrsACP <-> H2O + 13mtmrs2eACP | cytosol | 4.2.1.0 | Pseudomonas_E_qingdaonensis_S5_bc5__testmultiplegenomes.RAST.CDS.1206 | -
R_rxn05443: 13 methyl trans tetra dec 2 enoyl ACP NAD plus oxidoreductase A specific | H+ + NADH + 13mtmrs2eACP -> NAD+ + 13mmyrsACP | cytosol | 1.3.1.0 | Pseudomonas_E_qingdaonensis_S5_bc5__testmultiplegenomes.RAST.CDS.3046 | -